# Cardiolipin Biosynthesis CL(18:1(11Z)/18:3(6Z,9Z,12Z)/20:0/22:0) (SMP0081834, PW082850)

Organism: Arabidopsis thaliana
Category: Metabolite Pathway / Metabolic

## Description
Cardiolipin (CL) is an important component of the inner mitochondrial membrane, and it is essential for the optimal function of numerous enzymes that are involved in mitochondrial energy metabolism (Wikipedia). Cardiolipin biosynthesis occurs mainly in the mitochondria. All membrane-localized enzymes are coloured dark green in the image. First, dihydroxyacetone phosphate (or glycerone phosphate) from glycolysis is used by the chloroplastic enzyme glycerol-3-phosphate dehydrogenase [NAD(+)] to synthesize sn-glycerol 3-phosphate. Second, the mitochondrial enzyme glycerol-3-phosphate acyltransferase esterifies an acyl-group to the sn-1 position of sn-glycerol 3-phosphate to form 1-acyl-sn-glycerol 3-phosphate (lysophosphatidic acid or LPA). Third, the enzyme 1-acyl-sn-glycerol-3-phosphate acyltransferase converts LPA into phosphatidic acid (PA or 1,2-diacyl-sn-glycerol 3-phosphate) by esterifying an acyl-group to the sn-2 position of the glycerol backbone. PA is then transferred to the inner mitochondrial membrane to continue cardiolipin synthesis. Fourth, magnesium-dependent phosphatidate cytidylyltransferase catalyzes the conversion of PA into CDP-diacylglycerol. Fifth, CDP-diacylglycerol--glycerol-3-phosphate 3-phosphatidyltransferase synthesizes phosphatidylglycerophosphate (PGP). Sixth, phosphatidylglycerophosphatase and protein-tyrosine phosphatase dephosphorylates PGP to form phosphatidylglycerol (PG). Last, cardiolipin synthase catalyzes the synthesis of cardiolipin by transferring a phosphatidyl group from a second CDP-diacylglycerol to PG. It requires a divalent metal cation cofactor.

## Reactions
1. NADH + Dihydroxyacetone phosphate + Hydrogen Ion => NAD + Glycerol 3-phosphate; catalysed by Glycerol-3-phosphate dehydrogenase [NAD(+)], chloroplastic (DHAPRD)
2. Glycerol 3-phosphate + cis-Vaccenoyl-CoA => Coenzyme A + LPA(18:1(11Z)/0:0); catalysed by glycerol-3-phosphate acyltransferase 1 (GPAT1)
3. gamma-Linolenoyl-CoA + LPA(18:1(11Z)/0:0) => Coenzyme A + PA(18:1(11Z)/18:3(6Z,9Z,12Z)); catalysed by 1-acyl-sn-glycerol-3-phosphate acyltransferase 3 (LPAT3)
4. Transport: PA(18:1(11Z)/18:3(6Z,9Z,12Z)) [Mitochondrial Outer Membrane] => PA(18:1(11Z)/18:3(6Z,9Z,12Z)) [Mitochondrial Inner Membrane]
5. PA(18:1(11Z)/18:3(6Z,9Z,12Z)) + Cytidine triphosphate => Pyrophosphate + CDP-DG(18:1(11Z)/18:3(6Z,9Z,12Z)); catalysed by Phosphatidate cytidylyltransferase 1 (CDS1); EC 2.7.7.41
6. CDP-DG(18:1(11Z)/18:3(6Z,9Z,12Z)) + Glycerol 3-phosphate => PGP(18:1(11Z)/18:3(6Z,9Z,12Z)) + Cytidine monophosphate; catalysed by CDP-diacylglycerol--glycerol-3-phosphate 3-phosphatidyltransferase 1, chloroplastic (PGP1); EC 2.7.8.5
7. PGP(18:1(11Z)/18:3(6Z,9Z,12Z)) + Water => PG(18:1(11Z)/18:3(6Z,9Z,12Z)) + Phosphate; catalysed by Putative dual specificity protein phosphatase DSP8 (AT2G35680)
8. PG(18:1(11Z)/18:3(6Z,9Z,12Z)) + CDP-DG(20:0/22:0) => Cytidine monophosphate + CL(18:1(11Z)/18:3(6Z,9Z,12Z)/20:0/22:0); catalysed by Cardiolipin synthase (CMP-forming), mitochondrial (CLS)

## Linked pathways
Glycolysis via Dihydroxyacetone phosphate

## Proteins
Cardiolipin synthase (CMP-forming), mitochondrial (CLS, Q93YW7); Phosphatidate cytidylyltransferase 1 (CDS1, O04928); 1-acyl-sn-glycerol-3-phosphate acyltransferase 3 (LPAT3, Q9SYC8); Putative dual specificity protein phosphatase DSP8 (AT2G35680, Q9ZQP1); glycerol-3-phosphate acyltransferase 1 (GPAT1, Q9SHJ5); CDP-diacylglycerol--glycerol-3-phosphate 3-phosphatidyltransferase 1, chloroplastic (PGP1, O80952); Glycerol-3-phosphate dehydrogenase [NAD(+)] 1, chloroplastic (DHAPRD, Q9SCX9)

## Metabolites
CDP-DG(18:1(11Z)/18:3(6Z,9Z,12Z)); CDP-DG(20:0/22:0); CL(18:1(11Z)/18:3(6Z,9Z,12Z)/20:0/22:0); Coenzyme A; Cytidine monophosphate; Cytidine triphosphate; Dihydroxyacetone phosphate; Glycerol 3-phosphate; Hydrogen Ion; LPA(18:1(11Z)/0:0); NAD; NADH; PA(18:1(11Z)/18:3(6Z,9Z,12Z)); PG(18:1(11Z)/18:3(6Z,9Z,12Z)); PGP(18:1(11Z)/18:3(6Z,9Z,12Z)); Phosphate; Pyrophosphate; Water; cis-Vaccenoyl-CoA; gamma-Linolenoyl-CoA

## References
PMID 22409430, PMID 22303259, PMID 9628582, PMID 27862469, PMID 14593172, PMID 12897259, PMID 11130712, PMID 14993207, PMID 9085581, PMID 12068104, PMID 10617197